iZM4_478 (cnapy-org/CNApy-projects): Transport
Organism: Zymomonas mobilis subsp. mobilis ZM4 = ATCC 31821
17 reactions and 5 genes.
The model file names no subsystems; reactions are grouped by the subsystem or pathway that their identifiers have in BiGG, VMH, KEGG or MetaCyc, so a group may be only a fragment of its pathway.

1. 3-dehydroquinate transport (3DHQtpp)
   3-Dehydroquinate [cytoplasm] → 3-Dehydroquinate [periplasm]

2. 3-dehydroquinate transport (3DHQtex)
   3-Dehydroquinate [periplasm] ⇌ 3-Dehydroquinate [extracellular]

3. 3-dehydroshikimate transport (3DHSKtpp)
   3-Dehydroshikimate [cytoplasm] → 3-Dehydroshikimate [periplasm]

4. 3-dehydroshikimate transport (3DHSKtex)
   3-Dehydroshikimate [periplasm] ⇌ 3-Dehydroshikimate [extracellular]

5. 4-hydroxybenzoate transport (4HBZtpp)
   4-Hydroxybenzoate [cytoplasm] → 4-Hydroxybenzoate [periplasm]

6. cytochrome oxidase bd (ubiquinol-10: 2 protons) (periplasm) (CYTBDpp_Q10), EC 1.10.3.14
   2 H+ [cytoplasm] + 0.5 O2 [cytoplasm] + Ubiquinol-10 [cytoplasm] → H2O [cytoplasm] + 2 H+ [periplasm] + Ubiquinone-10 [cytoplasm]
   Genes: ZMO1571 and ZMO1572

7. D-lactate transport via diffusion (extracellular to periplasm) (D__LACtex)
   D-Lactate [extracellular] ⇌ D-Lactate [periplasm]

8. D-lactate transport via proton symport (periplasm) (D__LACt2pp)
   H+ [periplasm] + D-Lactate [periplasm] ⇌ H+ [cytoplasm] + D-Lactate [cytoplasm]

9. Ethanolamine permease (ETHAtpp)
   Ethanolamine [periplasm] → Ethanolamine [cytoplasm]
   Genes: ZMO1378

10. Fructose transporter (FRUtpp)
   D-Fructose [periplasm] → D-Fructose [cytoplasm]
   Genes: ZMO0366

11. D-gluconolactone transport via diffusion (extracellular to periplasm) (G15Ltex)
   D-Glucono-1,5-lactone [extracellular] ⇌ D-Glucono-1,5-lactone [periplasm]

12. Glucose dehydrogenase (ubiquinone-10) (GLCDpp_Q10)
   D-Glucose [periplasm] + H2O [periplasm] + Ubiquinone-10 [cytoplasm] → D-Gluconate [periplasm] + H+ [periplasm] + Ubiquinol-10 [cytoplasm]
   Genes: ZMO0558

13. Glucose transporter (GLCtpp)
   D-Glucose [periplasm] → D-Glucose [cytoplasm]
   Genes: ZMO0366

14. Manganese (Mn+2) transport via diffusion (extracellular to periplasm) (Mntex)
   Mn2+ [extracellular] ⇌ Mn2+ [periplasm]

15. shikimate transport (SKMtpp)
   Shikimate [cytoplasm] → Shikimate [periplasm]

16. Thiamine transport via proton symport (periplasm) (THMt2pp)
   H+ [periplasm] + Thiamin [periplasm] ⇌ H+ [cytoplasm] + Thiamin [cytoplasm]

17. farnesyl export (frnsl_ex)
   Farnesyl diphosphate [cytoplasm] + H2O [cytoplasm] → Farnesyl [extracellular] + Diphosphate [cytoplasm]

Genes: ZMO1571, ZMO1572, ZMO1378, ZMO0366, ZMO0558